One subsystem of Klebsiella_oxytoca_Metacyc (JunGeng/Microbiota-D3), a genome-scale metabolic model of Klebsiella oxytoca: 3 reactions and 2 genes.

- 2'-deoxyguanosine + phosphate <=> 2-deoxy-alpha-D-ribose 1-phosphate + guanine in the system. deoxyguanosine phosphorylase (EC 2.4.2.1), encoded by WP_032747853.1.
- 2'-deoxyinosine + phosphate <=> 2-deoxy-alpha-D-ribose 1-phosphate + hypoxanthine in the system. deoxyinosine phosphorylase (EC 2.4.2.1), encoded by WP_032747853.1.
- 2'-deoxyadenosine + H+ + H2O => ammonium + 2'-deoxyinosine in the system. deoxyadenosine deaminase (EC 3.5.4.4), encoded by WP_025105823.1.

Genes: WP_032747853.1, WP_025105823.1

Subsystem: purine deoxyribonucleosides degradation II